One subsystem of AGORA2 Streptococcus agalactiae FSL S3 105, a genome-scale metabolic model of Streptococcus agalactiae FSL S3 105, version 2.01: 16 reactions and 25 genes.

- ATP + Erythritol ⇌ ADP + D-Erythritol 4-phosphate in the cytosol. ATP:erythritol 4-phosphotransferase, encoded by SAG0023_RS22100 or glpK [WP_000093527.1].
- beta-D-fructofuranose 2,6-bisphosphate(4-) + H2O → D-Fructose 6-phosphate + phosphate in the cytosol. Fructose-2, 6-Bisphosphate 2-Phosphatase (EC 3.1.3.46), encoded by SAG0023_RS13955.
- ADP + D-Fructose 6-phosphate ⇌ AMP + D-Fructose 1,6-bisphosphate + H+ in the cytosol. ADP:D-fructose-6-phosphate 1-phosphotransferase, encoded by SAG0023_RS23280 or WP_000065862.1.
- D-Fructose 6-phosphate + ITP(3-) ⇌ D-Fructose 1,6-bisphosphate + H+ + IDP(3-) in the cytosol. ITP:D-fructose-6-phosphate 1-phosphotransferase, encoded by SAG0023_RS13405.
- D-Fructose 6-phosphate + phosphate → Acetyl phosphate + D-Erythrose 4-phosphate + H2O in the cytosol. D-Fructose-6-phosphate D-erythrose-4-phosphate-lyase (EC 4.1.2.22), encoded by SAG0023_RS21355.
- D-Mannose 6-phosphate ⇌ D-Fructose 6-phosphate in the cytosol. Mannose-6-Phosphate Isomerase (EC 5.3.1.8), encoded by SAG0023_RS19780 or SAG0023_RS19950 or WP_001294263.1.
- D-Fructose 6-phosphate + UTP → D-Fructose 1,6-bisphosphate + H+ + UDP in the cytosol. UTP:D-Fructose-6-Phosphate 1-Phosphotransferase, encoded by SAG0023_RS13405.
- ATP + L-fucose → ADP + L-Fucose 1-phosphate + H+ in the cytosol. Fucokinase (EC 2.7.1.52), encoded by SAG0023_RS13885 or WP_000640762.1.
- L-Rhamnulose 1-phosphate ⇌ Dihydroxyacetone phosphate + (S)-lactaldehyde in the cytosol. Rhamnulose-1-phosphate aldolase (EC 4.1.2.19), encoded by SAG0023_RS21355.
- D-Fructose 1-phosphate ⇌ Dihydroxyacetone phosphate + D-Glyceraldehyde in the cytosol. D-Fructose 1-Phosphate D-Glyceraldehyde-3-Phosphate-Lyase (EC 4.1.2.13), encoded by SAG0023_RS23240.
- ATP + D-Glyceraldehyde → ADP + Glyceraldehyde 3-phosphate + H+ in the cytosol. Triokinase (EC 2.7.1.28), encoded by SAG0023_RS22265 or SAG0023_RS14550 or SAG0023_RS20335 or WP_000869900.1 or SAG0023_RS0112230.
- H2O + NAD+ + Salicylaldehyde ⇌ 2 H+ + NADH + Salicylic acid, o-Hydroxybenzoic acid in the cytosol. salicylaldehyde:NAD+ oxidoreductase, encoded by SAG0023_RS22355 or WP_000542446.1.
- D-glucose ⇌ D-Fructose in the cytosol. xylose isomerase (EC 5.3.1.5), encoded by QOR44_RS02235 [WP_000148892.1] or SAG0023_RS21745.
- ATP + D-Fructose → ADP + D-Fructose 6-phosphate + H+ in the cytosol. Hexokinase (D-Fructose:ATP) (EC 2.7.1.1, 2.7.1.4), encoded by SAG0023_RS19955 or scrK [WP_000164274.1].
- ATP + D-Fructose → ADP + D-Fructose 1-phosphate + H+ in the cytosol. Ketohexokinase (EC 2.7.1.3), encoded by SAG0023_RS14395.
- D-Tagatose 6-phosphate + UTP ⇌ H+ + D-Tagatose 1,6-biphosphate + UDP in the cytosol. UTP:D-Tagatose 6-phosphate 1-phosphotransferase, encoded by SAG0023_RS13405.

Genes: SAG0023_RS23280, WP_000065862.1, SAG0023_RS22100, glpK, SAG0023_RS21355, SAG0023_RS23240, SAG0023_RS13955, SAG0023_RS13885, WP_000640762.1, SAG0023_RS19955, scrK, SAG0023_RS13405, SAG0023_RS14395, SAG0023_RS19780, SAG0023_RS19950, WP_001294263.1, SAG0023_RS22355, WP_000542446.1, SAG0023_RS22265, SAG0023_RS14550, SAG0023_RS20335, WP_000869900.1, SAG0023_RS0112230, QOR44_RS02235, SAG0023_RS21745

Subsystem: Fructose and mannose metabolism